Transport in an organism or community that the file does not name (part 4 of 8)
Subsystem of yeast-GEM (sys-bio/antimony), a genome-scale metabolic model of an organism or community that the file does not name. It holds 1104 reactions and 148 genes.
The model file names no subsystems; reactions are grouped by the subsystem or pathway that their identifiers have in BiGG, VMH, KEGG or MetaCyc, so a group may be only a fragment of its pathway.

- 1-phosphatidyl-1D-myo-inositol (1-16:1, 2-18:1) [endoplasmic reticulum membrane] <=> 1-phosphatidyl-1D-myo-inositol (1-16:1, 2-18:1) [Golgi membrane]. 1-phosphatidyl-1D-myo-inositol (1-16:1, 2-18:1) transport, ER membrane-Golgi membrane, no gene assigned.
- mannosylinositol phosphorylceramide A (C24) [Golgi] + 1-phosphatidyl-1D-myo-inositol (1-16:1, 2-18:1) [Golgi membrane] => inositol phosphomannosylinositol phosphoceramide A (C24) [Golgi] + diglyceride (1-16:1, 2-18:1) [Golgi membrane]. inositolphosphotransferase (PI (1-16:1, 2-18:1) MIPC-A (C24)) (EC 2.-.-.-), encoded by IPT1. PMID 18296751, 9368028.
- mannosylinositol phosphorylceramide A (C26) [Golgi] + 1-phosphatidyl-1D-myo-inositol (1-16:1, 2-18:1) [Golgi membrane] => inositol phosphomannosylinositol phosphoceramide A (C26) [Golgi] + diglyceride (1-16:1, 2-18:1) [Golgi membrane]. inositolphosphotransferase (PI (1-16:1, 2-18:1) MIPC-A (C26)) (EC 2.-.-.-), encoded by IPT1. PMID 18296751, 9368028.
- mannosylinositol phosphorylceramide B' (C24) [Golgi] + 1-phosphatidyl-1D-myo-inositol (1-16:1, 2-18:1) [Golgi membrane] => inositol phosphomannosylinositol phosphoceramide B' (C24) [Golgi] + diglyceride (1-16:1, 2-18:1) [Golgi membrane]. inositolphosphotransferase (PI (1-16:1, 2-18:1) MIPC-B' (C24)) (EC 2.-.-.-), encoded by IPT1. PMID 18296751, 9368028.
- mannosylinositol phosphorylceramide B' (C26) [Golgi] + 1-phosphatidyl-1D-myo-inositol (1-16:1, 2-18:1) [Golgi membrane] => inositol phosphomannosylinositol phosphoceramide B' (C26) [Golgi] + diglyceride (1-16:1, 2-18:1) [Golgi membrane]. inositolphosphotransferase (PI (1-16:1, 2-18:1) MIPC-B' (C26)) (EC 2.-.-.-), encoded by IPT1. PMID 18296751, 9368028.
- mannosylinositol phosphorylceramide B (C24) [Golgi] + 1-phosphatidyl-1D-myo-inositol (1-16:1, 2-18:1) [Golgi membrane] => inositol phosphomannosylinositol phosphoceramide B (C24) [Golgi] + diglyceride (1-16:1, 2-18:1) [Golgi membrane]. inositolphosphotransferase (PI (1-16:1, 2-18:1) MIPC-B (C24)) (EC 2.-.-.-), encoded by IPT1. PMID 18296751, 9368028.
- mannosylinositol phosphorylceramide B (C26) [Golgi] + 1-phosphatidyl-1D-myo-inositol (1-16:1, 2-18:1) [Golgi membrane] => inositol phosphomannosylinositol phosphoceramide B (C26) [Golgi] + diglyceride (1-16:1, 2-18:1) [Golgi membrane]. inositolphosphotransferase (PI (1-16:1, 2-18:1) MIPC-B (C26)) (EC 2.-.-.-), encoded by IPT1. PMID 18296751, 9368028.
- mannosylinositol phosphorylceramide C (C24) [Golgi] + 1-phosphatidyl-1D-myo-inositol (1-16:1, 2-18:1) [Golgi membrane] => inositol phosphomannosylinositol phosphoceramide C (C24) [Golgi] + diglyceride (1-16:1, 2-18:1) [Golgi membrane]. inositolphosphotransferase (PI (1-16:1, 2-18:1) MIPC-C (C24)) (EC 2.-.-.-), encoded by IPT1. PMID 18296751, 9368028.
- mannosylinositol phosphorylceramide C (C26) [Golgi] + 1-phosphatidyl-1D-myo-inositol (1-16:1, 2-18:1) [Golgi membrane] => inositol phosphomannosylinositol phosphoceramide C (C26) [Golgi] + diglyceride (1-16:1, 2-18:1) [Golgi membrane]. inositolphosphotransferase (PI (1-16:1, 2-18:1) MIPC-C (C26)) (EC 2.-.-.-), encoded by IPT1. PMID 18296751, 9368028.
- mannosylinositol phosphorylceramide D (C24) [Golgi] + 1-phosphatidyl-1D-myo-inositol (1-16:1, 2-18:1) [Golgi membrane] => inositol phosphomannosylinositol phosphoceramide D (C24) [Golgi] + diglyceride (1-16:1, 2-18:1) [Golgi membrane]. inositolphosphotransferase (PI (1-16:1, 2-18:1) MIPC-D (C24)) (EC 2.-.-.-), encoded by IPT1. PMID 18296751, 9368028.
- mannosylinositol phosphorylceramide D (C26) [Golgi] + 1-phosphatidyl-1D-myo-inositol (1-16:1, 2-18:1) [Golgi membrane] => inositol phosphomannosylinositol phosphoceramide D (C26) [Golgi] + diglyceride (1-16:1, 2-18:1) [Golgi membrane]. inositolphosphotransferase (PI (1-16:1, 2-18:1) MIPC-D (C26)) (EC 2.-.-.-), encoded by IPT1. PMID 18296751, 9368028.
- ceramide-1 (C24) [Golgi] + 1-phosphatidyl-1D-myo-inositol (1-16:1, 2-18:1) [Golgi membrane] => inositol-P-ceramide A (C24) [Golgi] + diglyceride (1-16:1, 2-18:1) [Golgi membrane]. IPC synthase (PI (1-16:1, 2-18:1) ceramide-1 (C24)) (EC 2.-.-.-), encoded by KEI1 and AUR1. PMID 18296751, 9092515.
- ceramide-1 (C26) [Golgi] + 1-phosphatidyl-1D-myo-inositol (1-16:1, 2-18:1) [Golgi membrane] => inositol-P-ceramide A (C26) [Golgi] + diglyceride (1-16:1, 2-18:1) [Golgi membrane]. IPC synthase (PI (1-16:1, 2-18:1) ceramide-1 (C26)) (EC 2.-.-.-), encoded by KEI1 and AUR1. PMID 18296751, 9092515.
- ceramide-2 (C24) [Golgi] + 1-phosphatidyl-1D-myo-inositol (1-16:1, 2-18:1) [Golgi membrane] => inositol-P-ceramide B (C24) [Golgi] + diglyceride (1-16:1, 2-18:1) [Golgi membrane]. IPC synthase (PI (1-16:1, 2-18:1) ceramide-2 (C24)) (EC 2.-.-.-), encoded by KEI1 and AUR1. PMID 18296751, 9092515.
- ceramide-2 (C26) [Golgi] + 1-phosphatidyl-1D-myo-inositol (1-16:1, 2-18:1) [Golgi membrane] => inositol-P-ceramide B (C26) [Golgi] + diglyceride (1-16:1, 2-18:1) [Golgi membrane]. IPC synthase (PI (1-16:1, 2-18:1) ceramide-2 (C26)) (EC 2.-.-.-), encoded by KEI1 and AUR1. PMID 18296751, 9092515.
- ceramide-4 (C24) [Golgi] + 1-phosphatidyl-1D-myo-inositol (1-16:1, 2-18:1) [Golgi membrane] => inositol-P-ceramide D (C24) [Golgi] + diglyceride (1-16:1, 2-18:1) [Golgi membrane]. IPC synthase (PI (1-16:1, 2-18:1) ceramide-4 (C24)) (EC 2.-.-.-), encoded by KEI1 and AUR1. PMID 18296751, 9092515.
- ceramide-4 (C26) [Golgi] + 1-phosphatidyl-1D-myo-inositol (1-16:1, 2-18:1) [Golgi membrane] => inositol-P-ceramide D (C26) [Golgi] + diglyceride (1-16:1, 2-18:1) [Golgi membrane]. IPC synthase (PI (1-16:1, 2-18:1) ceramide-4 (C26)) (EC 2.-.-.-), encoded by KEI1 and AUR1. PMID 18296751, 9092515.
- 1-phosphatidyl-1D-myo-inositol (1-16:1, 2-18:1) [endoplasmic reticulum membrane] <=> 1-phosphatidyl-1D-myo-inositol (1-16:1, 2-18:1) [vacuolar membrane]. 1-phosphatidyl-1D-myo-inositol (1-16:1, 2-18:1) transport, ER membrane-vacuolar membrane, no gene assigned.
- 1-phosphatidyl-1D-myo-inositol (1-16:1, 2-18:1) [endoplasmic reticulum membrane] <=> 1-phosphatidyl-1D-myo-inositol (1-16:1, 2-18:1) [cell envelope]. 1-phosphatidyl-1D-myo-inositol (1-16:1, 2-18:1) transport, ER membrane-cell envelope, no gene assigned.
- 1-phosphatidyl-1D-myo-inositol (1-16:1, 2-18:1) [endoplasmic reticulum membrane] <=> 1-phosphatidyl-1D-myo-inositol (1-16:1, 2-18:1) [nucleus]. 1-phosphatidyl-1D-myo-inositol (1-16:1, 2-18:1) transport, ER membrane-nucleus, no gene assigned.
- 1-phosphatidyl-1D-myo-inositol (1-18:0, 2-18:1) [cytoplasm] <=> 1-phosphatidyl-1D-myo-inositol (1-18:0, 2-18:1) [endoplasmic reticulum membrane]. 1-phosphatidyl-1D-myo-inositol (1-18:0, 2-18:1) transport, cytoplasm-ER membrane, no gene assigned.
- 1-phosphatidyl-1D-myo-inositol (1-18:0, 2-18:1) [endoplasmic reticulum membrane] <=> 1-phosphatidyl-1D-myo-inositol (1-18:0, 2-18:1) [Golgi membrane]. 1-phosphatidyl-1D-myo-inositol (1-18:0, 2-18:1) transport, ER membrane-Golgi membrane, no gene assigned.
- mannosylinositol phosphorylceramide A (C24) [Golgi] + 1-phosphatidyl-1D-myo-inositol (1-18:0, 2-18:1) [Golgi membrane] => inositol phosphomannosylinositol phosphoceramide A (C24) [Golgi] + diglyceride (1-18:0, 2-18:1) [Golgi membrane]. inositolphosphotransferase (PI (1-18:0, 2-18:1) MIPC-A (C24)) (EC 2.-.-.-), encoded by IPT1. PMID 18296751, 9368028.
- mannosylinositol phosphorylceramide A (C26) [Golgi] + 1-phosphatidyl-1D-myo-inositol (1-18:0, 2-18:1) [Golgi membrane] => inositol phosphomannosylinositol phosphoceramide A (C26) [Golgi] + diglyceride (1-18:0, 2-18:1) [Golgi membrane]. inositolphosphotransferase (PI (1-18:0, 2-18:1) MIPC-A (C26)) (EC 2.-.-.-), encoded by IPT1. PMID 18296751, 9368028.
- mannosylinositol phosphorylceramide B' (C24) [Golgi] + 1-phosphatidyl-1D-myo-inositol (1-18:0, 2-18:1) [Golgi membrane] => inositol phosphomannosylinositol phosphoceramide B' (C24) [Golgi] + diglyceride (1-18:0, 2-18:1) [Golgi membrane]. inositolphosphotransferase (PI (1-18:0, 2-18:1) MIPC-B' (C24)) (EC 2.-.-.-), encoded by IPT1. PMID 18296751, 9368028.
- mannosylinositol phosphorylceramide B' (C26) [Golgi] + 1-phosphatidyl-1D-myo-inositol (1-18:0, 2-18:1) [Golgi membrane] => inositol phosphomannosylinositol phosphoceramide B' (C26) [Golgi] + diglyceride (1-18:0, 2-18:1) [Golgi membrane]. inositolphosphotransferase (PI (1-18:0, 2-18:1) MIPC-B' (C26)) (EC 2.-.-.-), encoded by IPT1. PMID 18296751, 9368028.
- mannosylinositol phosphorylceramide B (C24) [Golgi] + 1-phosphatidyl-1D-myo-inositol (1-18:0, 2-18:1) [Golgi membrane] => inositol phosphomannosylinositol phosphoceramide B (C24) [Golgi] + diglyceride (1-18:0, 2-18:1) [Golgi membrane]. inositolphosphotransferase (PI (1-18:0, 2-18:1) MIPC-B (C24)) (EC 2.-.-.-), encoded by IPT1. PMID 18296751, 9368028.
- mannosylinositol phosphorylceramide B (C26) [Golgi] + 1-phosphatidyl-1D-myo-inositol (1-18:0, 2-18:1) [Golgi membrane] => inositol phosphomannosylinositol phosphoceramide B (C26) [Golgi] + diglyceride (1-18:0, 2-18:1) [Golgi membrane]. inositolphosphotransferase (PI (1-18:0, 2-18:1) MIPC-B (C26)) (EC 2.-.-.-), encoded by IPT1. PMID 18296751, 9368028.
- mannosylinositol phosphorylceramide C (C24) [Golgi] + 1-phosphatidyl-1D-myo-inositol (1-18:0, 2-18:1) [Golgi membrane] => inositol phosphomannosylinositol phosphoceramide C (C24) [Golgi] + diglyceride (1-18:0, 2-18:1) [Golgi membrane]. inositolphosphotransferase (PI (1-18:0, 2-18:1) MIPC-C (C24)) (EC 2.-.-.-), encoded by IPT1. PMID 18296751, 9368028.
- mannosylinositol phosphorylceramide C (C26) [Golgi] + 1-phosphatidyl-1D-myo-inositol (1-18:0, 2-18:1) [Golgi membrane] => inositol phosphomannosylinositol phosphoceramide C (C26) [Golgi] + diglyceride (1-18:0, 2-18:1) [Golgi membrane]. inositolphosphotransferase (PI (1-18:0, 2-18:1) MIPC-C (C26)) (EC 2.-.-.-), encoded by IPT1. PMID 18296751, 9368028.
- mannosylinositol phosphorylceramide D (C24) [Golgi] + 1-phosphatidyl-1D-myo-inositol (1-18:0, 2-18:1) [Golgi membrane] => inositol phosphomannosylinositol phosphoceramide D (C24) [Golgi] + diglyceride (1-18:0, 2-18:1) [Golgi membrane]. inositolphosphotransferase (PI (1-18:0, 2-18:1) MIPC-D (C24)) (EC 2.-.-.-), encoded by IPT1. PMID 18296751, 9368028.
- mannosylinositol phosphorylceramide D (C26) [Golgi] + 1-phosphatidyl-1D-myo-inositol (1-18:0, 2-18:1) [Golgi membrane] => inositol phosphomannosylinositol phosphoceramide D (C26) [Golgi] + diglyceride (1-18:0, 2-18:1) [Golgi membrane]. inositolphosphotransferase (PI (1-18:0, 2-18:1) MIPC-D (C26)) (EC 2.-.-.-), encoded by IPT1. PMID 18296751, 9368028.
- ceramide-1 (C24) [Golgi] + 1-phosphatidyl-1D-myo-inositol (1-18:0, 2-18:1) [Golgi membrane] => inositol-P-ceramide A (C24) [Golgi] + diglyceride (1-18:0, 2-18:1) [Golgi membrane]. IPC synthase (PI (1-18:0, 2-18:1) ceramide-1 (C24)) (EC 2.-.-.-), encoded by KEI1 and AUR1. PMID 18296751, 9092515.
- ceramide-1 (C26) [Golgi] + 1-phosphatidyl-1D-myo-inositol (1-18:0, 2-18:1) [Golgi membrane] => inositol-P-ceramide A (C26) [Golgi] + diglyceride (1-18:0, 2-18:1) [Golgi membrane]. IPC synthase (PI (1-18:0, 2-18:1) ceramide-1 (C26)) (EC 2.-.-.-), encoded by KEI1 and AUR1. PMID 18296751, 9092515.
- ceramide-2 (C24) [Golgi] + 1-phosphatidyl-1D-myo-inositol (1-18:0, 2-18:1) [Golgi membrane] => inositol-P-ceramide B (C24) [Golgi] + diglyceride (1-18:0, 2-18:1) [Golgi membrane]. IPC synthase (PI (1-18:0, 2-18:1) ceramide-2 (C24)) (EC 2.-.-.-), encoded by KEI1 and AUR1. PMID 18296751, 9092515.
- ceramide-2 (C26) [Golgi] + 1-phosphatidyl-1D-myo-inositol (1-18:0, 2-18:1) [Golgi membrane] => inositol-P-ceramide B (C26) [Golgi] + diglyceride (1-18:0, 2-18:1) [Golgi membrane]. IPC synthase (PI (1-18:0, 2-18:1) ceramide-2 (C26)) (EC 2.-.-.-), encoded by KEI1 and AUR1. PMID 18296751, 9092515.
- ceramide-4 (C24) [Golgi] + 1-phosphatidyl-1D-myo-inositol (1-18:0, 2-18:1) [Golgi membrane] => inositol-P-ceramide D (C24) [Golgi] + diglyceride (1-18:0, 2-18:1) [Golgi membrane]. IPC synthase (PI (1-18:0, 2-18:1) ceramide-4 (C24)) (EC 2.-.-.-), encoded by KEI1 and AUR1. PMID 18296751, 9092515.
- ceramide-4 (C26) [Golgi] + 1-phosphatidyl-1D-myo-inositol (1-18:0, 2-18:1) [Golgi membrane] => inositol-P-ceramide D (C26) [Golgi] + diglyceride (1-18:0, 2-18:1) [Golgi membrane]. IPC synthase (PI (1-18:0, 2-18:1) ceramide-4 (C26)) (EC 2.-.-.-), encoded by KEI1 and AUR1. PMID 18296751, 9092515.
- 1-phosphatidyl-1D-myo-inositol (1-18:0, 2-18:1) [endoplasmic reticulum membrane] <=> 1-phosphatidyl-1D-myo-inositol (1-18:0, 2-18:1) [vacuolar membrane]. 1-phosphatidyl-1D-myo-inositol (1-18:0, 2-18:1) transport, ER membrane-vacuolar membrane, no gene assigned.
- 1-phosphatidyl-1D-myo-inositol (1-18:0, 2-18:1) [endoplasmic reticulum membrane] <=> 1-phosphatidyl-1D-myo-inositol (1-18:0, 2-18:1) [cell envelope]. 1-phosphatidyl-1D-myo-inositol (1-18:0, 2-18:1) transport, ER membrane-cell envelope, no gene assigned.
- 1-phosphatidyl-1D-myo-inositol (1-18:0, 2-18:1) [endoplasmic reticulum membrane] <=> 1-phosphatidyl-1D-myo-inositol (1-18:0, 2-18:1) [nucleus]. 1-phosphatidyl-1D-myo-inositol (1-18:0, 2-18:1) transport, ER membrane-nucleus, no gene assigned.
- 1-phosphatidyl-1D-myo-inositol (1-18:1, 2-18:1) [cytoplasm] <=> 1-phosphatidyl-1D-myo-inositol (1-18:1, 2-18:1) [endoplasmic reticulum membrane]. 1-phosphatidyl-1D-myo-inositol (1-18:1, 2-18:1) transport, cytoplasm-ER membrane, no gene assigned.
- 1-phosphatidyl-1D-myo-inositol (1-18:1, 2-18:1) [endoplasmic reticulum membrane] <=> 1-phosphatidyl-1D-myo-inositol (1-18:1, 2-18:1) [Golgi membrane]. 1-phosphatidyl-1D-myo-inositol (1-18:1, 2-18:1) transport, ER membrane-Golgi membrane, no gene assigned.
- mannosylinositol phosphorylceramide A (C24) [Golgi] + 1-phosphatidyl-1D-myo-inositol (1-18:1, 2-18:1) [Golgi membrane] => inositol phosphomannosylinositol phosphoceramide A (C24) [Golgi] + diglyceride (1-18:1, 2-18:1) [Golgi membrane]. inositolphosphotransferase (PI (1-18:1, 2-18:1) MIPC-A (C24)) (EC 2.-.-.-), encoded by IPT1. PMID 18296751, 9368028.
- mannosylinositol phosphorylceramide A (C26) [Golgi] + 1-phosphatidyl-1D-myo-inositol (1-18:1, 2-18:1) [Golgi membrane] => inositol phosphomannosylinositol phosphoceramide A (C26) [Golgi] + diglyceride (1-18:1, 2-18:1) [Golgi membrane]. inositolphosphotransferase (PI (1-18:1, 2-18:1) MIPC-A (C26)) (EC 2.-.-.-), encoded by IPT1. PMID 18296751, 9368028.
- mannosylinositol phosphorylceramide B' (C24) [Golgi] + 1-phosphatidyl-1D-myo-inositol (1-18:1, 2-18:1) [Golgi membrane] => inositol phosphomannosylinositol phosphoceramide B' (C24) [Golgi] + diglyceride (1-18:1, 2-18:1) [Golgi membrane]. inositolphosphotransferase (PI (1-18:1, 2-18:1) MIPC-B' (C24)) (EC 2.-.-.-), encoded by IPT1. PMID 18296751, 9368028.
- mannosylinositol phosphorylceramide B' (C26) [Golgi] + 1-phosphatidyl-1D-myo-inositol (1-18:1, 2-18:1) [Golgi membrane] => inositol phosphomannosylinositol phosphoceramide B' (C26) [Golgi] + diglyceride (1-18:1, 2-18:1) [Golgi membrane]. inositolphosphotransferase (PI (1-18:1, 2-18:1) MIPC-B' (C26)) (EC 2.-.-.-), encoded by IPT1. PMID 18296751, 9368028.
- mannosylinositol phosphorylceramide B (C24) [Golgi] + 1-phosphatidyl-1D-myo-inositol (1-18:1, 2-18:1) [Golgi membrane] => inositol phosphomannosylinositol phosphoceramide B (C24) [Golgi] + diglyceride (1-18:1, 2-18:1) [Golgi membrane]. inositolphosphotransferase (PI (1-18:1, 2-18:1) MIPC-B (C24)) (EC 2.-.-.-), encoded by IPT1. PMID 18296751, 9368028.
- mannosylinositol phosphorylceramide B (C26) [Golgi] + 1-phosphatidyl-1D-myo-inositol (1-18:1, 2-18:1) [Golgi membrane] => inositol phosphomannosylinositol phosphoceramide B (C26) [Golgi] + diglyceride (1-18:1, 2-18:1) [Golgi membrane]. inositolphosphotransferase (PI (1-18:1, 2-18:1) MIPC-B (C26)) (EC 2.-.-.-), encoded by IPT1. PMID 18296751, 9368028.
- mannosylinositol phosphorylceramide C (C24) [Golgi] + 1-phosphatidyl-1D-myo-inositol (1-18:1, 2-18:1) [Golgi membrane] => inositol phosphomannosylinositol phosphoceramide C (C24) [Golgi] + diglyceride (1-18:1, 2-18:1) [Golgi membrane]. inositolphosphotransferase (PI (1-18:1, 2-18:1) MIPC-C (C24)) (EC 2.-.-.-), encoded by IPT1. PMID 18296751, 9368028.
- mannosylinositol phosphorylceramide C (C26) [Golgi] + 1-phosphatidyl-1D-myo-inositol (1-18:1, 2-18:1) [Golgi membrane] => inositol phosphomannosylinositol phosphoceramide C (C26) [Golgi] + diglyceride (1-18:1, 2-18:1) [Golgi membrane]. inositolphosphotransferase (PI (1-18:1, 2-18:1) MIPC-C (C26)) (EC 2.-.-.-), encoded by IPT1. PMID 18296751, 9368028.
- mannosylinositol phosphorylceramide D (C24) [Golgi] + 1-phosphatidyl-1D-myo-inositol (1-18:1, 2-18:1) [Golgi membrane] => inositol phosphomannosylinositol phosphoceramide D (C24) [Golgi] + diglyceride (1-18:1, 2-18:1) [Golgi membrane]. inositolphosphotransferase (PI (1-18:1, 2-18:1) MIPC-D (C24)) (EC 2.-.-.-), encoded by IPT1. PMID 18296751, 9368028.
- mannosylinositol phosphorylceramide D (C26) [Golgi] + 1-phosphatidyl-1D-myo-inositol (1-18:1, 2-18:1) [Golgi membrane] => inositol phosphomannosylinositol phosphoceramide D (C26) [Golgi] + diglyceride (1-18:1, 2-18:1) [Golgi membrane]. inositolphosphotransferase (PI (1-18:1, 2-18:1) MIPC-D (C26)) (EC 2.-.-.-), encoded by IPT1. PMID 18296751, 9368028.
- ceramide-1 (C24) [Golgi] + 1-phosphatidyl-1D-myo-inositol (1-18:1, 2-18:1) [Golgi membrane] => inositol-P-ceramide A (C24) [Golgi] + diglyceride (1-18:1, 2-18:1) [Golgi membrane]. IPC synthase (PI (1-18:1, 2-18:1) ceramide-1 (C24)) (EC 2.-.-.-), encoded by KEI1 and AUR1. PMID 18296751, 9092515.
- ceramide-1 (C26) [Golgi] + 1-phosphatidyl-1D-myo-inositol (1-18:1, 2-18:1) [Golgi membrane] => inositol-P-ceramide A (C26) [Golgi] + diglyceride (1-18:1, 2-18:1) [Golgi membrane]. IPC synthase (PI (1-18:1, 2-18:1) ceramide-1 (C26)) (EC 2.-.-.-), encoded by KEI1 and AUR1. PMID 18296751, 9092515.
- ceramide-2 (C24) [Golgi] + 1-phosphatidyl-1D-myo-inositol (1-18:1, 2-18:1) [Golgi membrane] => inositol-P-ceramide B (C24) [Golgi] + diglyceride (1-18:1, 2-18:1) [Golgi membrane]. IPC synthase (PI (1-18:1, 2-18:1) ceramide-2 (C24)) (EC 2.-.-.-), encoded by KEI1 and AUR1. PMID 18296751, 9092515.
- ceramide-2 (C26) [Golgi] + 1-phosphatidyl-1D-myo-inositol (1-18:1, 2-18:1) [Golgi membrane] => inositol-P-ceramide B (C26) [Golgi] + diglyceride (1-18:1, 2-18:1) [Golgi membrane]. IPC synthase (PI (1-18:1, 2-18:1) ceramide-2 (C26)) (EC 2.-.-.-), encoded by KEI1 and AUR1. PMID 18296751, 9092515.
- ceramide-4 (C24) [Golgi] + 1-phosphatidyl-1D-myo-inositol (1-18:1, 2-18:1) [Golgi membrane] => inositol-P-ceramide D (C24) [Golgi] + diglyceride (1-18:1, 2-18:1) [Golgi membrane]. IPC synthase (PI (1-18:1, 2-18:1) ceramide-4 (C24)) (EC 2.-.-.-), encoded by KEI1 and AUR1. PMID 18296751, 9092515.
- ceramide-4 (C26) [Golgi] + 1-phosphatidyl-1D-myo-inositol (1-18:1, 2-18:1) [Golgi membrane] => inositol-P-ceramide D (C26) [Golgi] + diglyceride (1-18:1, 2-18:1) [Golgi membrane]. IPC synthase (PI (1-18:1, 2-18:1) ceramide-4 (C26)) (EC 2.-.-.-), encoded by KEI1 and AUR1. PMID 18296751, 9092515.
- 1-phosphatidyl-1D-myo-inositol (1-18:1, 2-18:1) [endoplasmic reticulum membrane] <=> 1-phosphatidyl-1D-myo-inositol (1-18:1, 2-18:1) [vacuolar membrane]. 1-phosphatidyl-1D-myo-inositol (1-18:1, 2-18:1) transport, ER membrane-vacuolar membrane, no gene assigned.
- 1-phosphatidyl-1D-myo-inositol (1-18:1, 2-18:1) [endoplasmic reticulum membrane] <=> 1-phosphatidyl-1D-myo-inositol (1-18:1, 2-18:1) [cell envelope]. 1-phosphatidyl-1D-myo-inositol (1-18:1, 2-18:1) transport, ER membrane-cell envelope, no gene assigned.
- 1-phosphatidyl-1D-myo-inositol (1-18:1, 2-18:1) [endoplasmic reticulum membrane] <=> 1-phosphatidyl-1D-myo-inositol (1-18:1, 2-18:1) [nucleus]. 1-phosphatidyl-1D-myo-inositol (1-18:1, 2-18:1) transport, ER membrane-nucleus, no gene assigned.
- sn-glycero-3-phosphocholine [endoplasmic reticulum membrane] <=> sn-glycero-3-phosphocholine [cytoplasm]. sn-glycero-3-phosphocholine transport, ER membrane-cytoplasm, no gene assigned.
- sn-glycero-3-phosphocholine [cell envelope] <=> sn-glycero-3-phosphocholine [cytoplasm]. sn-glycero-3-phosphocholine transport, cell envelope-cytoplasm, encoded by GIT1.
- lauroyl-CoA [cytoplasm] <=> lauroyl-CoA [lipid particle]. lauroyl-CoA transport, cytoplasm-lipid particle, no gene assigned.
- myristoyl-CoA [cytoplasm] <=> myristoyl-CoA [lipid particle]. myristoyl-CoA transport, cytoplasm-lipid particle, no gene assigned.
- palmitoyl-CoA [cytoplasm] <=> palmitoyl-CoA [lipid particle]. palmitoyl-CoA transport, cytoplasm-lipid particle, no gene assigned.
- glycerol 3-phosphate [lipid particle] + 2 H+ [endoplasmic reticulum membrane] + palmitoyl-CoA [lipid particle] => CoA [lipid particle] + 1-acyl-sn-glycerol 3-phosphate (16:0) [lipid particle]. glycerol-3-phosphate acyltransferase (16:0), lipid particle (EC 2.3.1.15, 2.3.1.42), encoded by GPT2. PMID 22345606. model.S(1281,1008) curated (PR #222)
- palmitoleoyl-CoA(4-) [cytoplasm] <=> palmitoleoyl-CoA(4-) [lipid particle]. palmitoleoyl-CoA transport, cytoplasm-lipid particle, no gene assigned.
- glycerol 3-phosphate [lipid particle] + 2 H+ [endoplasmic reticulum membrane] + palmitoleoyl-CoA(4-) [lipid particle] => CoA [lipid particle] + 1-acyl-sn-glycerol 3-phosphate (16:1) [lipid particle]. glycerol-3-phosphate acyltransferase (16:1), lipid particle (EC 2.3.1.15, 2.3.1.42), encoded by GPT2. PMID 22345606. model.S(1281,1009) curated (PR #222)
- stearoyl-CoA [cytoplasm] <=> stearoyl-CoA [lipid particle]. stearoyl-CoA transport, cytoplasm-lipid particle, no gene assigned.
- glycerol 3-phosphate [lipid particle] + 2 H+ [endoplasmic reticulum membrane] + stearoyl-CoA [lipid particle] => CoA [lipid particle] + 1-acyl-sn-glycerol 3-phosphate (18:0) [lipid particle]. glycerol-3-phosphate acyltransferase (18:0), lipid particle (EC 2.3.1.15, 2.3.1.42), encoded by GPT2. PMID 22345606. model.S(1281,1010) curated (PR #222)
- oleoyl-CoA [cytoplasm] <=> oleoyl-CoA [lipid particle]. oleoyl-CoA transport, cytoplasm-lipid particle, no gene assigned.
- glycerol 3-phosphate [lipid particle] + 2 H+ [endoplasmic reticulum membrane] + oleoyl-CoA [lipid particle] => CoA [lipid particle] + 1-acyl-sn-glycerol 3-phosphate (18:1) [lipid particle]. glycerol-3-phosphate acyltransferase (18:1), lipid particle (EC 2.3.1.15, 2.3.1.42), encoded by GPT2. PMID 22345606. model.S(1281,1011) curated (PR #222)
- glycerol 3-phosphate [cytoplasm] <=> glycerol 3-phosphate [lipid particle]. glycerol 3-phosphate transport, cytoplasm-lipid particle, no gene assigned.
- dihydroxyacetone phosphate [cytoplasm] <=> dihydroxyacetone phosphate [lipid particle]. dihydroxyacetone phosphate transport, cytoplasm-lipid particle, no gene assigned.
- NADPH [cytoplasm] <=> NADPH [lipid particle]. NADPH transport, cytoplasm-lipid particle, no gene assigned.
- ATP [cytoplasm] <=> ATP [lipid particle]. ATP transport, cytoplasm-lipid particle, no gene assigned.
- AMP [cytoplasm] <=> AMP [lipid particle]. AMP transport, cytoplasm-lipid particle, no gene assigned.
- diphosphate [cytoplasm] <=> diphosphate [lipid particle]. diphosphate transport, cytoplasm-lipid particle, no gene assigned.
- H2O [cytoplasm] <=> H2O [lipid particle]. H2O transport, cytoplasm-lipid particle, no gene assigned.
- glycerol [lipid particle] <=> glycerol [cytoplasm]. glycerol transport, lipid particle-cytoplasm, no gene assigned.
- docosanoyl-CoA [lipid particle] <=> docosanoyl-CoA [cytoplasm]. docosanoyl-CoA transport, lipid particle-cytoplasm, no gene assigned.
- docosanoyl-CoA [cytoplasm] <=> docosanoyl-CoA [endoplasmic reticulum membrane]. docosanoyl-CoA transport, cytoplasm-ER membrane, no gene assigned.
- docosanoyl-CoA [cell envelope] <=> docosanoyl-CoA [cytoplasm]. docosanoyl-CoA transport, cell envelope-cytoplasm, no gene assigned.
- tetracosanoyl-CoA [lipid particle] <=> tetracosanoyl-CoA [cytoplasm]. tetracosanoyl-CoA transport, lipid particle-cytoplasm, no gene assigned.
- tetracosanoyl-CoA [cytoplasm] <=> tetracosanoyl-CoA [endoplasmic reticulum]. tetracosanoyl-CoA transport, no gene assigned.
- tetracosanoyl-CoA [cytoplasm] <=> tetracosanoyl-CoA [endoplasmic reticulum membrane]. tetracosanoyl-CoA transport, cytoplasm-ER membrane, no gene assigned.
- tetracosanoyl-CoA [cell envelope] <=> tetracosanoyl-CoA [cytoplasm]. tetracosanoyl-CoA transport, cell envelope-cytoplasm, no gene assigned.
- hexacosanoyl-CoA [lipid particle] <=> hexacosanoyl-CoA [cytoplasm]. hexacosanoyl-CoA transport, lipid particle-cytoplasm, no gene assigned.
- ATP [cytoplasm] + H2O [cytoplasm] + hexacosanoyl-CoA [cytoplasm] => ADP [cytoplasm] + H+ [cytoplasm] + hexacosanoyl-CoA [peroxisome] + phosphate [cytoplasm]. fatty acyl-CoA transport via ABC system (C26:0), encoded by PXA2 and PXA1. PMID 17010456.
- hexacosanoyl-CoA [cytoplasm] <=> hexacosanoyl-CoA [endoplasmic reticulum]. hexacosanoyl-CoA transport, no gene assigned.
- hexacosanoyl-CoA [cytoplasm] <=> hexacosanoyl-CoA [endoplasmic reticulum membrane]. hexacosanoyl-CoA transport, cytoplasm-ER membrane, no gene assigned.
- hexacosanoyl-CoA [cell envelope] <=> hexacosanoyl-CoA [cytoplasm]. hexacosanoyl-CoA transport, cell envelope-cytoplasm, no gene assigned.
- ATP [cytoplasm] <=> ATP [cell envelope]. ATP transport, cytoplasm-cell envelope, no gene assigned.
- ADP [cytoplasm] <=> ADP [cell envelope]. ADP transport, cytoplasm-cell envelope, no gene assigned.
- H+ [cytoplasm] <=> H+ [cell envelope]. H+ transport, cytoplasm-cell envelope, no gene assigned.
- H2O [cytoplasm] <=> H2O [cell envelope]. H2O transport, cytoplasm-cell envelope, encoded by AQY2 or YLL053C or AQY1.
- phosphate [cytoplasm] <=> phosphate [cell envelope]. phosphate transport, cytoplasm-cell envelope, encoded by PHO87 or PHO90 or PHO84.
- 1-(sn-glycero-3-phospho)-1D-myo-inositol [cell envelope] <=> 1-(sn-glycero-3-phospho)-1D-myo-inositol [cytoplasm]. 1-(sn-glycero-3-phospho)-1D-myo-inositol transport, cell envelope-cytoplasm, encoded by GIT1.
- palmitate [cell envelope] <=> palmitate [cytoplasm]. palmitate transport, cell envelope-cytoplasm, no gene assigned.
- palmitate [cytoplasm] <=> palmitate [endoplasmic reticulum membrane]. palmitate transport, cytoplasm-ER membrane, no gene assigned.
- palmitate [cytoplasm] <=> palmitate [lipid particle]. hexadecanoate (n-C16:0) transport, cytoplasm-lipid particle, no gene assigned.
- palmitate [mitochondrial membrane] <=> palmitate [cytoplasm]. palmitate transport, mitochondrial membrane-cytoplasm, no gene assigned.
- palmitoleate [cell envelope] <=> palmitoleate [cytoplasm]. palmitoleate transport, cell envelope-cytoplasm, no gene assigned.
- palmitoleate [cytoplasm] <=> palmitoleate [endoplasmic reticulum membrane]. palmitoleate transport, cytoplasm-ER membrane, no gene assigned.
- palmitoleate [cytoplasm] <=> palmitoleate [lipid particle]. hexadecenoate (n-C16:1) transport, cytoplasm-lipid particle, no gene assigned.
- stearate [cell envelope] <=> stearate [cytoplasm]. stearate transport, cell envelope-cytoplasm, no gene assigned.
- stearate [cytoplasm] <=> stearate [peroxisome]. octadecanoate (n-C18:0) transport, encoded by PXA2 and PXA1. PMID 8993619.
- stearate [cytoplasm] <=> stearate [endoplasmic reticulum membrane]. stearate transport, cytoplasm-ER membrane, no gene assigned.
- stearate [cytoplasm] <=> stearate [lipid particle]. octadecanoate (n-C18:0) transport, cytoplasm-lipid particle, no gene assigned.
- stearate [mitochondrial membrane] <=> stearate [cytoplasm]. stearate transport, mitochondrial membrane-cytoplasm, no gene assigned.
- oleate [cell envelope] <=> oleate [cytoplasm]. oleate transport, cell envelope-cytoplasm, no gene assigned.
- oleate [cytoplasm] <=> oleate [peroxisome]. octadecenoate (n-C18:1) transport, cytoplasm-peroxisome, encoded by PXA2 and PXA1.
- oleate [cytoplasm] <=> oleate [endoplasmic reticulum membrane]. oleate transport, cytoplasm-ER membrane, no gene assigned.
- oleate [cytoplasm] <=> oleate [lipid particle]. octadecenoate (n-C18:1) transport, cytoplasm-lipid particle, no gene assigned.
- oleate [cytoplasm] <=> oleate [mitochondrion]. oleate transport, no gene assigned. added after Gapfilling (PR #185); rhea:33655; unknown transporter
- icosanoyl-CoA [cell envelope] <=> icosanoyl-CoA [cytoplasm]. icosanoyl-CoA transport, cell envelope-cytoplasm, no gene assigned.
- ATP [cytoplasm] + H2O [cytoplasm] + icosanoyl-CoA [cytoplasm] => ADP [cytoplasm] + H+ [cytoplasm] + phosphate [cytoplasm] + icosanoyl-CoA [peroxisome]. fatty acyl-CoA transport via ABC system (C20:0), encoded by PXA2 and PXA1. PMID 17010456.
- icosanoyl-CoA [cytoplasm] <=> icosanoyl-CoA [endoplasmic reticulum membrane]. icosanoyl-CoA transport, cytoplasm-ER membrane, no gene assigned.
- 1-phosphatidyl-1D-myo-inositol 4,5-bisphosphate (1-16:0, 2-16:1) [cell envelope] <=> 1-phosphatidyl-1D-myo-inositol 4,5-bisphosphate (1-16:0, 2-16:1) [cytoplasm]. 1-phosphatidyl-1D-myo-inositol 4,5-bisphosphate (1-16:0, 2-16:1) transport, cell envelope-cytoplasm, no gene assigned.
- 1-phosphatidyl-1D-myo-inositol 4,5-bisphosphate (1-16:0, 2-16:1) [nucleus] <=> 1-phosphatidyl-1D-myo-inositol 4,5-bisphosphate (1-16:0, 2-16:1) [cytoplasm]. 1-phosphatidyl-1D-myo-inositol 4,5-bisphosphate (1-16:0, 2-16:1) transport, nucleus-cytoplasm, no gene assigned.
- 1-phosphatidyl-1D-myo-inositol 4,5-bisphosphate (1-16:1, 2-16:1) [cell envelope] <=> 1-phosphatidyl-1D-myo-inositol 4,5-bisphosphate (1-16:1, 2-16:1) [cytoplasm]. 1-phosphatidyl-1D-myo-inositol 4,5-bisphosphate (1-16:1, 2-16:1) transport, cell envelope-cytoplasm, no gene assigned.
- 1-phosphatidyl-1D-myo-inositol 4,5-bisphosphate (1-16:1, 2-16:1) [nucleus] <=> 1-phosphatidyl-1D-myo-inositol 4,5-bisphosphate (1-16:1, 2-16:1) [cytoplasm]. 1-phosphatidyl-1D-myo-inositol 4,5-bisphosphate (1-16:1, 2-16:1) transport, nucleus-cytoplasm, no gene assigned.
- 1-phosphatidyl-1D-myo-inositol 4,5-bisphosphate (1-18:0, 2-16:1) [cell envelope] <=> 1-phosphatidyl-1D-myo-inositol 4,5-bisphosphate (1-18:0, 2-16:1) [cytoplasm]. 1-phosphatidyl-1D-myo-inositol 4,5-bisphosphate (1-18:0, 2-16:1) transport, cell envelope-cytoplasm, no gene assigned.
- 1-phosphatidyl-1D-myo-inositol 4,5-bisphosphate (1-18:0, 2-16:1) [nucleus] <=> 1-phosphatidyl-1D-myo-inositol 4,5-bisphosphate (1-18:0, 2-16:1) [cytoplasm]. 1-phosphatidyl-1D-myo-inositol 4,5-bisphosphate (1-18:0, 2-16:1) transport, nucleus-cytoplasm, no gene assigned.
- 1-phosphatidyl-1D-myo-inositol 4,5-bisphosphate (1-18:1, 2-16:1) [cell envelope] <=> 1-phosphatidyl-1D-myo-inositol 4,5-bisphosphate (1-18:1, 2-16:1) [cytoplasm]. 1-phosphatidyl-1D-myo-inositol 4,5-bisphosphate (1-18:1, 2-16:1) transport, cell envelope-cytoplasm, no gene assigned.
- 1-phosphatidyl-1D-myo-inositol 4,5-bisphosphate (1-18:1, 2-16:1) [nucleus] <=> 1-phosphatidyl-1D-myo-inositol 4,5-bisphosphate (1-18:1, 2-16:1) [cytoplasm]. 1-phosphatidyl-1D-myo-inositol 4,5-bisphosphate (1-18:1, 2-16:1) transport, nucleus-cytoplasm, no gene assigned.
- 1-phosphatidyl-1D-myo-inositol 4,5-bisphosphate (1-16:0, 2-18:1) [cell envelope] <=> 1-phosphatidyl-1D-myo-inositol 4,5-bisphosphate (1-16:0, 2-18:1) [cytoplasm]. 1-phosphatidyl-1D-myo-inositol 4,5-bisphosphate (1-16:0, 2-18:1) transport, cell envelope-cytoplasm, no gene assigned.
- 1-phosphatidyl-1D-myo-inositol 4,5-bisphosphate (1-16:0, 2-18:1) [nucleus] <=> 1-phosphatidyl-1D-myo-inositol 4,5-bisphosphate (1-16:0, 2-18:1) [cytoplasm]. 1-phosphatidyl-1D-myo-inositol 4,5-bisphosphate (1-16:0, 2-18:1) transport, nucleus-cytoplasm, no gene assigned.
- 1-phosphatidyl-1D-myo-inositol 4,5-bisphosphate (1-16:1, 2-18:1) [cell envelope] <=> 1-phosphatidyl-1D-myo-inositol 4,5-bisphosphate (1-16:1, 2-18:1) [cytoplasm]. 1-phosphatidyl-1D-myo-inositol 4,5-bisphosphate (1-16:1, 2-18:1) transport, cell envelope-cytoplasm, no gene assigned.
- 1-phosphatidyl-1D-myo-inositol 4,5-bisphosphate (1-16:1, 2-18:1) [nucleus] <=> 1-phosphatidyl-1D-myo-inositol 4,5-bisphosphate (1-16:1, 2-18:1) [cytoplasm]. 1-phosphatidyl-1D-myo-inositol 4,5-bisphosphate (1-16:1, 2-18:1) transport, nucleus-cytoplasm, no gene assigned.
- 1-phosphatidyl-1D-myo-inositol 4,5-bisphosphate (1-18:0, 2-18:1) [cell envelope] <=> 1-phosphatidyl-1D-myo-inositol 4,5-bisphosphate (1-18:0, 2-18:1) [cytoplasm]. 1-phosphatidyl-1D-myo-inositol 4,5-bisphosphate (1-18:0, 2-18:1) transport, cell envelope-cytoplasm, no gene assigned.
- 1-phosphatidyl-1D-myo-inositol 4,5-bisphosphate (1-18:0, 2-18:1) [nucleus] <=> 1-phosphatidyl-1D-myo-inositol 4,5-bisphosphate (1-18:0, 2-18:1) [cytoplasm]. 1-phosphatidyl-1D-myo-inositol 4,5-bisphosphate (1-18:0, 2-18:1) transport, nucleus-cytoplasm, no gene assigned.
- 1-phosphatidyl-1D-myo-inositol 4,5-bisphosphate (1-18:1, 2-18:1) [cell envelope] <=> 1-phosphatidyl-1D-myo-inositol 4,5-bisphosphate (1-18:1, 2-18:1) [cytoplasm]. 1-phosphatidyl-1D-myo-inositol 4,5-bisphosphate (1-18:1, 2-18:1) transport, cell envelope-cytoplasm, no gene assigned.
- 1-phosphatidyl-1D-myo-inositol 4,5-bisphosphate (1-18:1, 2-18:1) [nucleus] <=> 1-phosphatidyl-1D-myo-inositol 4,5-bisphosphate (1-18:1, 2-18:1) [cytoplasm]. 1-phosphatidyl-1D-myo-inositol 4,5-bisphosphate (1-18:1, 2-18:1) transport, nucleus-cytoplasm, no gene assigned.
- 1-phosphatidyl-1D-myo-inositol 4-phosphate (1-16:0, 2-16:1) [cell envelope] <=> 1-phosphatidyl-1D-myo-inositol 4-phosphate (1-16:0, 2-16:1) [cytoplasm]. 1-phosphatidyl-1D-myo-inositol 4-phosphate (1-16:0, 2-16:1) transport, cell envelope-cytoplasm, no gene assigned.
- 1-phosphatidyl-1D-myo-inositol 4-phosphate (1-16:1, 2-16:1) [cell envelope] <=> 1-phosphatidyl-1D-myo-inositol 4-phosphate (1-16:1, 2-16:1) [cytoplasm]. 1-phosphatidyl-1D-myo-inositol 4-phosphate (1-16:1, 2-16:1) transport, cell envelope-cytoplasm, no gene assigned.
- 1-phosphatidyl-1D-myo-inositol 4-phosphate (1-18:0, 2-16:1) [cell envelope] <=> 1-phosphatidyl-1D-myo-inositol 4-phosphate (1-18:0, 2-16:1) [cytoplasm]. 1-phosphatidyl-1D-myo-inositol 4-phosphate (1-18:0, 2-16:1) transport, cell envelope-cytoplasm, no gene assigned.
- 1-phosphatidyl-1D-myo-inositol 4-phosphate (1-18:1, 2-16:1) [cell envelope] <=> 1-phosphatidyl-1D-myo-inositol 4-phosphate (1-18:1, 2-16:1) [cytoplasm]. 1-phosphatidyl-1D-myo-inositol 4-phosphate (1-18:1, 2-16:1) transport, cell envelope-cytoplasm, no gene assigned.
- 1-phosphatidyl-1D-myo-inositol 4-phosphate (1-16:0, 2-18:1) [cell envelope] <=> 1-phosphatidyl-1D-myo-inositol 4-phosphate (1-16:0, 2-18:1) [cytoplasm]. 1-phosphatidyl-1D-myo-inositol 4-phosphate (1-16:0, 2-18:1) transport, cell envelope-cytoplasm, no gene assigned.